AGORA2 Moraxella catarrhalis 25240: Methionine and cysteine metabolism
Organism: Moraxella catarrhalis 25240
16 reactions and 13 genes.
Reactions are grouped by the subsystem they have in other AGORA2 strains.

1. Methyltransferase, EC 2.1.1.-
   5 Methyltetrahydropteroyltri L glutamate + S-Adenosyl-L-homocysteine + H+ ⇌ S-Adenosyl-L-methionine + Tetrahydropteroyltri L glutamate  (cytoplasm)
   Genes: Moraxella_catarrhalis_25240__.RAST.CDS.520

2. Adenosylhomocysteinase, EC 3.3.1.1
   S-Adenosyl-L-homocysteine + H2O ⇌ Adenosine + L-homocysteine  (cytoplasm)
   Genes: Moraxella_catarrhalis_25240__.RAST.CDS.1378

3. O-Acetyl-L-homoserine acetate-lyase, EC 2.5.1.49
   O-Acetyl-L-homoserine + Reduced thioredoxin + thiosulfate(2-) ⇌ Acetate + H+ + L-homocysteine + Sulfite + Oxidized thioredoxin  (cytoplasm)
   Genes: Moraxella_catarrhalis_25240__.RAST.CDS.1091

4. cysteine synthase (Thiosulfate), EC 2.5.1.47
   O-Acetyl-L-serine + Reduced thioredoxin + thiosulfate(2-) ⇌ Acetate + L-cysteine + H+ + Sulfite + Oxidized thioredoxin  (cytoplasm)
   Genes: Moraxella_catarrhalis_25240__.RAST.CDS.157

5. Cysteine Desulfhydrase, EC 4.4.1.1
   L-cysteine + H2O → Hydrogen sulfide + Ammonium + Pyruvate  (cytoplasm)
   Genes: Moraxella_catarrhalis_25240__.RAST.CDS.40

6. O-acetylhomoserine (thiol)-lyase, EC 2.5.1.49
   O-Acetyl-L-homoserine + Hydrogen sulfide → Acetate + H+ + L-homocysteine  (cytoplasm)
   Genes: Moraxella_catarrhalis_25240__.RAST.CDS.1091

7. 5 methyltetrahydropteroyltriglutamate homocysteine S methyltransferase, EC 2.1.1.14
   5 Methyltetrahydropteroyltri L glutamate + L-homocysteine → L-methionine + Tetrahydropteroyltri L glutamate  (cytoplasm)
   Genes: Moraxella_catarrhalis_25240__.RAST.CDS.520

8. Methionine Adenosyltransferase, EC 2.5.1.6
   ATP + H2O + L-methionine → S-Adenosyl-L-methionine + phosphate + Diphosphate  (cytoplasm)
   Genes: Moraxella_catarrhalis_25240__.RAST.CDS.1416

9. L-methionine-S-oxide reductase, reversible, EC 1.8.4.13, 1.8.4.14
   L-Methionine Sulfoxide + Reduced thioredoxin ⇌ H2O + L-methionine + Oxidized thioredoxin  (cytoplasm)
   Genes: Moraxella_catarrhalis_25240__.RAST.CDS.1379 or Moraxella_catarrhalis_25240__.RAST.CDS.1882

10. cysteine synthase, EC 2.5.1.47
   O-Acetyl-L-serine + Hydrogen sulfide → Acetate + L-cysteine + H+  (cytoplasm)
   Genes: Moraxella_catarrhalis_25240__.RAST.CDS.157 or Moraxella_catarrhalis_25240__.RAST.CDS.1925

11. O-succinylhomoserine lyase (H2S), irreversible, EC 4.2.99.9
   Hydrogen sulfide + O-Succinyl-L-homoserine → H+ + L-homocysteine + Succinate  (cytoplasm)
   Genes: Moraxella_catarrhalis_25240__.RAST.CDS.1091

12. cystathionine b-lyase, EC 4.4.1.8
   L-cystathionine + H2O → L-homocysteine + Ammonium + Pyruvate  (cytoplasm)
   Genes: Moraxella_catarrhalis_25240__.RAST.CDS.40

13. homoserine O-trans-acetylase, EC 2.3.1.31
   Acetyl-CoA + L-homoserine ⇌ O-Acetyl-L-homoserine + CoA  (cytoplasm)
   Genes: Moraxella_catarrhalis_25240__.RAST.CDS.1583

14. RE3009C
   Phosphoadenosine phosphosulfate + Reduced thioredoxin → 2 H+ + adenosine 3,5-bismonophosphate(4-) + Sulfite + Oxidized thioredoxin  (cytoplasm)
   Genes: Moraxella_catarrhalis_25240__.RAST.CDS.1989 and Moraxella_catarrhalis_25240__.RAST.CDS.1989

15. Serine acetyltransferase (EC 2.3.1.30)
   Acetyl-CoA + L-serine → O-Acetyl-L-serine + CoA  (cytoplasm)
   Genes: Moraxella_catarrhalis_25240__.RAST.CDS.807

16. L-Serine Ammonia-Lyase Ec:4.3.1.17
   L-serine → Ammonium + Pyruvate  (cytoplasm)
   Genes: Moraxella_catarrhalis_25240__.RAST.CDS.947 and Moraxella_catarrhalis_25240__.RAST.CDS.947